A KEGG organism pathway
Organism: Enterobacter hormaechei subsp. hoffmannii ECNIH3 (Prokaryotes > Bacteria > Enterobacteria > Enterobacter) (part 2 of 2)
Derived from the reference map by orthology, which does not show that the pathway is active here.

## Further reactions
  (S)-3-Hydroxybutanoyl-CoA <=> Acetoacetyl-CoA. (S)-3-Hydroxybutanoyl-CoA + NADP+ <=> Acetoacetyl-CoA + NADPH + H+ (R01976, EC 1.1.1.157). Catalysed by 3-hydroxybutyryl-CoA dehydrogenase: ECNIH3_10100.
  L-Glutamate <=> L-Glutamine. 2 L-Glutamate + NADP+ <=> L-Glutamine + 2-Oxoglutarate + NADPH + H+ (R00114, EC 1.4.1.13). Catalysed by glutamate synthase (NADPH) large chain: gltB; glutamate synthase (NADPH) small chain: ECNIH3_19620.
  2-Oxoglutarate <=> Succinyl-CoA. 2-Oxoglutarate + CoA + NAD+ <=> Succinyl-CoA + CO2 + NADH + H+ (R08549, EC 1.2.1.105). Catalysed by 2-oxoglutarate dehydrogenase E1 component: ECNIH3_06400; dihydrolipoyl dehydrogenase: ECNIH3_03795; 2-oxoglutarate dehydrogenase E2 component (dihydrolipoamide succinyltransferase): ECNIH3_06405.
  4-Aminobutanoate <=> Succinate semialdehyde. 4-Aminobutanoate + 2-Oxoglutarate <=> Succinate semialdehyde + L-Glutamate (R01648, EC 2.6.1.19). Catalysed by 4-aminobutyrate aminotransferase: ECNIH3_20670.
  L-Glutamate <=> L-Glutamyl-tRNA(Glu). tRNA(Glu) + L-Glutamate + ATP <=> L-Glutamyl-tRNA(Glu) + Diphosphate + AMP (R05578, EC 6.1.1.17). Catalysed by glutamyl-tRNA synthetase: gltX (ECNIH3_15415).
  L-Glutamyl-tRNA(Glu) <=> (S)-4-Amino-5-oxopentanoate. L-Glutamyl-tRNA(Glu) + NADPH + H+ <=> (S)-4-Amino-5-oxopentanoate + tRNA(Glu) + NADP+ (R04109, EC 1.2.1.70). Catalysed by glutamyl-tRNA reductase: hemA (ECNIH3_12145).
  (S)-4-Amino-5-oxopentanoate <=> 5-Aminolevulinate. 5-Aminolevulinate <=> (S)-4-Amino-5-oxopentanoate (R02272, EC 5.4.3.8). Catalysed by glutamate-1-semialdehyde 2,1-aminomutase: ECNIH3_03985.
  5-Aminolevulinate <=> Porphobilinogen. 2 5-Aminolevulinate <=> Porphobilinogen + 2 H2O (R00036, EC 4.2.1.24). Catalysed by porphobilinogen synthase: ECNIH3_04645.
  Porphobilinogen <=> Hydroxymethylbilane. 4 Porphobilinogen + H2O <=> Hydroxymethylbilane + 4 Ammonia (R00084, EC 2.5.1.61). Catalysed by hydroxymethylbilane synthase: hemC (ECNIH3_01080).
  Hydroxymethylbilane <=> Uroporphyrinogen III. Hydroxymethylbilane <=> Uroporphyrinogen III + H2O (R03165, EC 4.2.1.75). Catalysed by uroporphyrinogen-III synthase: hemD (ECNIH3_01075).
  Uroporphyrinogen III <=> Precorrin 2. 2 S-Adenosyl-L-methionine + Uroporphyrinogen III <=> 2 S-Adenosyl-L-homocysteine + Precorrin 2 (R03194, EC 2.1.1.107). Catalysed by uroporphyrin-III C-methyltransferase / precorrin-2 dehydrogenase / sirohydrochlorin ferrochelatase: ECNIH3_17045, cysG (ECNIH3_20330); uroporphyrin-III C-methyltransferase: ECNIH3_01070.
  Precorrin 2 <=> Sirohydrochlorin. Precorrin 2 + NAD+ <=> Sirohydrochlorin + NADH + H+ (R03947, EC 1.3.1.76). Catalysed by uroporphyrin-III C-methyltransferase / precorrin-2 dehydrogenase / sirohydrochlorin ferrochelatase: ECNIH3_17045, cysG.
  Isocitrate <=> Glyoxylate. Isocitrate <=> Succinate + Glyoxylate (R00479, EC 4.1.3.1). Catalysed by isocitrate/methylisocitrate lyase: ECNIH3_01540.
  3-Phospho-D-glycerate <=> 3-Phosphonooxypyruvate. 3-Phospho-D-glycerate + NAD+ <=> 3-Phosphonooxypyruvate + NADH + H+ (R01513, EC 1.1.1.95). Catalysed by D-3-phosphoglycerate dehydrogenase / 2-oxoglutarate reductase: ECNIH3_17860, ECNIH3_20890.
  Glycerone phosphate <=> Methylglyoxal. Glycerone phosphate <=> Methylglyoxal + Orthophosphate (R01016, EC 4.2.3.3). Catalysed by methylglyoxal synthase: mgsA (ECNIH3_07715).
  D-Ribose 5-phosphate <=> 5-Phospho-alpha-D-ribose 1-diphosphate. ATP + D-Ribose 5-phosphate <=> AMP + 5-Phospho-alpha-D-ribose 1-diphosphate (R01049, EC 2.7.6.1). Catalysed by ribose-phosphate pyrophosphokinase: ECNIH3_12160.
  L-Lysine <=> N6-Hydroxy-L-lysine. L-Lysine + Oxygen + NADPH + H+ <=> N6-Hydroxy-L-lysine + NADP+ + H2O (R00448, EC 1.14.13.59). Catalysed by lysine N6-hydroxylase: ECNIH3_13810.
  N6-Hydroxy-L-lysine <=> N6-Acetyl-N6-hydroxy-L-lysine. Acetyl-CoA + N6-Hydroxy-L-lysine <=> CoA + N6-Acetyl-N6-hydroxy-L-lysine (R03168, EC 2.3.1.102). Catalysed by acetyl CoA:N6-hydroxylysine acetyl transferase: ECNIH3_13800.
  N6-Acetyl-N6-hydroxy-L-lysine <=> N2-Citryl-N6-acetyl-N6-hydroxy-L-lysine. Citrate + N6-Acetyl-N6-hydroxy-L-lysine + ATP <=> N2-Citryl-N6-acetyl-N6-hydroxy-L-lysine + AMP + Diphosphate (R10090, EC 6.3.2.38). Catalysed by N2-citryl-N6-acetyl-N6-hydroxylysine synthase: ECNIH3_13795.
  N2-Citryl-N6-acetyl-N6-hydroxy-L-lysine <=> Aerobactin. N2-Citryl-N6-acetyl-N6-hydroxy-L-lysine + N6-Acetyl-N6-hydroxy-L-lysine + ATP <=> Aerobactin + AMP + Diphosphate (R10091, EC 6.3.2.39). Catalysed by aerobactin synthase: ECNIH3_13805.
  L-Serine <=> O-Acetyl-L-serine. L-Serine + Acetyl-CoA <=> O-Acetyl-L-serine + CoA (R00586, EC 2.3.1.30). Catalysed by serine O-acetyltransferase: cysE (ECNIH3_00955).
  Hydrogen sulfide + O-Acetyl-L-serine <=> Acetate + L-Cysteine. O-Acetyl-L-serine + Hydrogen sulfide <=> L-Cysteine + Acetate (R00897, EC 2.5.1.47). Catalysed by cysteine synthase: ECNIH3_05070, ECNIH3_15475.
  L-Serine <=> 5,10-Methylenetetrahydromethanopterin. L-Serine + 5,6,7,8-Tetrahydromethanopterin <=> 5,10-Methylenetetrahydromethanopterin + Glycine + H2O (R09099, EC 2.1.2.1). Catalysed by glycine hydroxymethyltransferase: ECNIH3_15995.
  2-Phospho-D-glycerate <=> 3-Phospho-D-glycerate (R01518, EC 5.4.2.11, 5.4.2.12). Catalysed by 2,3-bisphosphoglycerate-dependent phosphoglycerate mutase: gpmA (ECNIH3_06540); 2,3-bisphosphoglycerate-independent phosphoglycerate mutase: ECNIH3_00930; 2,3-bisphosphoglycerate-dependent phosphoglycerate mutase: ECNIH3_03305.
  alpha-D-Glucose 6-phosphate <=> beta-D-Fructose 6-phosphate (R02740, EC 5.3.1.9). Catalysed by glucose-6-phosphate isomerase: pgi.
  4-Hydroxybenzoate <=> Phenol. 4-Hydroxybenzoate <=> Phenol + CO2 (R01238, EC 4.1.1.61). Catalysed by vanillate/4-hydroxybenzoate decarboxylase subunit C: ECNIH3_16955; flavin prenyltransferase: ECNIH3_15190, ECNIH3_16960; vanillate/4-hydroxybenzoate decarboxylase subunit D: ECNIH3_16950.
  Formate <=> CO2. Formate + NAD+ <=> H+ + CO2 + NADH (R00519, EC 1.17.1.9). Catalysed by formate dehydrogenase major subunit: ECNIH3_21765, ECNIH3_21770; formate dehydrogenase iron-sulfur subunit: ECNIH3_21775; formate dehydrogenase subunit gamma: ECNIH3_21780.
  Formaldehyde <=> Formate. Formaldehyde + NAD+ + H2O <=> Formate + NADH + H+ (R00604, EC 1.2.1.46). Catalysed by glutathione-independent formaldehyde dehydrogenase: ECNIH3_18445.
  S-(Hydroxymethyl)glutathione <=> S-Formylglutathione. S-(Hydroxymethyl)glutathione + NAD+ <=> S-Formylglutathione + NADH + H+ (R06983, EC 1.1.1.284). Catalysed by S-(hydroxymethyl)glutathione dehydrogenase / alcohol dehydrogenase: ECNIH3_10350, ECNIH3_18400.
  S-Formylglutathione <=> Formate. S-Formylglutathione + H2O <=> Formate + Glutathione (R00527, EC 3.1.2.12). Catalysed by S-formylglutathione hydrolase: ECNIH3_14635, ECNIH3_18410.
  D-Gluconic acid <=> 6-Phospho-D-gluconate. ATP + D-Gluconic acid <=> ADP + 6-Phospho-D-gluconate (R01737, EC 2.7.1.12). Catalysed by gluconokinase: gntK (ECNIH3_20575).
  D-Gluconic acid <=> 2-Keto-D-gluconic acid. D-Gluconic acid + NADP+ <=> 2-Keto-D-gluconic acid + NADPH + H+ (R01739, EC 1.1.1.215). Catalysed by glyoxylate/hydroxypyruvate/2-ketogluconate reductase: ECNIH3_01265.
  2-Dehydro-3-deoxy-D-gluconate <=> (4S)-4,6-Dihydroxy-2,5-dioxohexanoate. 2-Dehydro-3-deoxy-D-gluconate + NAD+ <=> (4S)-4,6-Dihydroxy-2,5-dioxohexanoate + NADH + H+ (R01542, EC 1.1.1.127). Catalysed by 2-dehydro-3-deoxy-D-gluconate 5-dehydrogenase: ECNIH3_08805, ECNIH3_17445.
  L-Aspartate 4-semialdehyde <=> (2S,4S)-4-Hydroxy-2,3,4,5-tetrahydrodipicolinate. L-Aspartate 4-semialdehyde + Pyruvate <=> (2S,4S)-4-Hydroxy-2,3,4,5-tetrahydrodipicolinate + H2O (R10147, EC 4.3.3.7). Catalysed by 4-hydroxy-tetrahydrodipicolinate synthase: ECNIH3_15640.
  L-2,4-Diaminobutanoate <=> 1,3-Diaminopropane. L-2,4-Diaminobutanoate <=> 1,3-Diaminopropane + CO2 (R07650, EC 4.1.1.86). Catalysed by L-2,4-diaminobutyrate decarboxylase: ECNIH3_14445.
  2-Oxohept-3-enedioate <=> 2,4-Dihydroxyhept-2-enedioate. 2-Oxohept-3-enedioate + H2O <=> 2,4-Dihydroxyhept-2-enedioate (R04132, EC 4.2.1.-). Catalysed by 2-oxo-hept-3-ene-1,7-dioate hydratase: ECNIH3_03045.
  3-Hydroxypimeloyl-CoA <=> 3-Oxopimeloyl-CoA. 3-Hydroxypimeloyl-CoA + NAD+ <=> 3-Oxopimeloyl-CoA + NADH + H+ (R05305, EC 1.1.1.35). Catalysed by 3-hydroxyacyl-CoA dehydrogenase / enoyl-CoA hydratase / 3-hydroxybutyryl-CoA epimerase: fadJ; 3-hydroxyacyl-CoA dehydrogenase / enoyl-CoA hydratase / 3-hydroxybutyryl-CoA epimerase / enoyl-CoA isomerase: fadB.
  3-Oxopimeloyl-CoA <=> Glutaryl-CoA. 3-Oxopimeloyl-CoA + CoA <=> Glutaryl-CoA + Acetyl-CoA (R05586, EC 2.3.1.16). Catalysed by acetyl-CoA acyltransferase: fadI, fadA.
  5-Hydroxyisourate <=> 5-Hydroxy-2-oxo-4-ureido-2,5-dihydro-1H-imidazole-5-carboxylate. 5-Hydroxyisourate + H2O <=> 5-Hydroxy-2-oxo-4-ureido-2,5-dihydro-1H-imidazole-5-carboxylate (R06601, EC 3.5.2.17). Catalysed by 5-hydroxyisourate hydrolase: ECNIH3_00620.
  Urea <=> HCO3- + Ammonia. Urea + 2 H2O <=> HCO3- + 2 Ammonia (R13420, EC 3.5.1.5). Catalysed by urease subunit alpha: ureC (ECNIH3_18775), ureC (ECNIH3_22065); urease subunit beta: ureB (ECNIH3_18770); urease subunit gamma: ureA (ECNIH3_18765); urease subunit gamma/beta: ECNIH3_22060.
  Ammonia <=> L-Glutamine. ATP + L-Glutamate + Ammonia <=> ADP + Orthophosphate + L-Glutamine (R00253, EC 6.3.1.2). Catalysed by glutamine synthetase: glnA (ECNIH3_21875).
  Dimethyl sulfide <=> Dimethyl sulfoxide. Dimethyl sulfide + Menaquinone + H2O <=> Dimethyl sulfoxide + Menaquinol (R09501, EC 1.8.5.3). Catalysed by anaerobic dimethyl sulfoxide reductase subunit A: ECNIH3_07430; anaerobic dimethyl sulfoxide reductase subunit B: ECNIH3_07435, ECNIH3_09835; anaerobic dimethyl sulfoxide reductase subunit C: ECNIH3_07440.
  Acrylic acid <=> Acrylamide. Acrylic acid + Ammonia <=> Acrylamide + H2O (R05551, EC 3.5.1.4). Catalysed by amidase: ECNIH3_13360.
  3'-Phosphoadenylyl sulfate <=> Adenylyl sulfate. 3'-Phosphoadenylyl sulfate + H2O <=> Adenylyl sulfate + Orthophosphate (R00508, EC 3.1.3.7). Catalysed by 3'(2'), 5'-bisphosphate nucleotidase: ECNIH3_02460.
  O-Succinyl-L-homoserine + Hydrogen sulfide <=> L-Homocysteine + Succinate (R01288, EC 2.5.1.48). Catalysed by cystathionine gamma-synthase: ECNIH3_21515.
  Thiosulfate <=> Sulfite. Thiosulfate + Cyanide ion <=> Sulfite + Thiocyanate (R01931, EC 2.8.1.1). Catalysed by thiosulfate/3-mercaptopyruvate sulfurtransferase: sseA (ECNIH3_15900); thiosulfate sulfurtransferase: glpE (ECNIH3_20525).
  Carbamoyl phosphate <=> Ammonia + CO2. ATP + Ammonia + HCO3- <=> ADP + Carbamoyl phosphate + H2O (R00150, EC 2.7.2.2). Catalysed by carbamate kinase: ECNIH3_02685.
  D-Glucose 1-phosphate <=> UDP-glucose. UTP + D-Glucose 1-phosphate <=> Diphosphate + UDP-glucose (R00289, EC 2.7.7.9). Catalysed by UTP--glucose-1-phosphate uridylyltransferase: ECNIH3_11985, ECNIH3_14095.
  UDP-glucose <=> UDP-glucuronate. UDP-glucose + H2O + 2 NAD+ <=> UDP-glucuronate + 2 NADH + 2 H+ (R00286, EC 1.1.1.22). Catalysed by UDPglucose 6-dehydrogenase: ECNIH3_14015.
  O-Phospho-L-serine <=> L-Serine. O-Phospho-L-serine + H2O <=> L-Serine + Orthophosphate (R00582, EC 3.1.3.3). Catalysed by phosphoserine phosphatase: serB (ECNIH3_03260).
  (R)-Lactate <=> Pyruvate. (R)-Lactate + NAD+ <=> Pyruvate + NADH + H+ (R00704, EC 1.1.1.28). Catalysed by D-lactate dehydrogenase (quinone): ECNIH3_14535; D-lactate dehydrogenase: ECNIH3_10015.
  Ethanol <=> Acetaldehyde. Ethanol + NADP+ <=> Acetaldehyde + NADPH + H+ (R00746, EC 1.1.1.2). Catalysed by alcohol/geraniol dehydrogenase (NADP+): ECNIH3_19590.
  Ethanol <=> Acetaldehyde. Ethanol + NAD+ <=> Acetaldehyde + NADH + H+ (R00754, EC 1.1.1.1). Catalysed by S-(hydroxymethyl)glutathione dehydrogenase / alcohol dehydrogenase: ECNIH3_10350, ECNIH3_18400; acetaldehyde dehydrogenase / alcohol dehydrogenase: ECNIH3_11970; alcohol dehydrogenase, propanol-preferring: adhP (ECNIH3_10985); alcohol dehydrogenase: ECNIH3_21705.
  D-Fructose 1-phosphate <=> Glycerone phosphate. D-Fructose 1-phosphate <=> Glycerone phosphate + D-Glyceraldehyde (R02568, EC 4.1.2.13). Catalysed by fructose-bisphosphate aldolase, class II: ECNIH3_01885, ECNIH3_17890; fructose-bisphosphate aldolase, class I: ECNIH3_14285.
  D-Glucose 1-phosphate <=> alpha-D-Glucose. D-Glucose 1-phosphate + H2O <=> alpha-D-Glucose + Orthophosphate (R00947, EC 3.1.3.10). Catalysed by glucose-1-phosphatase: ECNIH3_07815; glucose-1-phosphatase: ECNIH3_21820.
  alpha-D-Glucose <=> beta-D-Glucose (R01602, EC 5.1.3.3). Catalysed by aldose 1-epimerase: galM (ECNIH3_06545).
  beta-D-Glucose <=> beta-D-Glucose 6-phosphate. ATP + beta-D-Glucose <=> ADP + beta-D-Glucose 6-phosphate (R01600, EC 2.7.1.2). Catalysed by glucokinase: glk (ECNIH3_15355).
  alpha-D-Glucose <=> alpha-D-Glucose 6-phosphate. ATP + alpha-D-Glucose <=> ADP + alpha-D-Glucose 6-phosphate (R01786, EC 2.7.1.2). Catalysed by glucokinase: glk.
  D-Glucose 1-phosphate <=> alpha-D-Glucose 6-phosphate (R00959, EC 5.4.2.2). Catalysed by phosphoglucomutase: ECNIH3_06295.
  Butanal <=> Butanoyl-CoA. Butanal + CoA + NAD+ <=> Butanoyl-CoA + NADH + H+ (R01172, EC 1.2.1.10). Catalysed by acetaldehyde dehydrogenase / alcohol dehydrogenase: ECNIH3_11970.
  Butanoyl-CoA <=> Crotonoyl-CoA. Butanoyl-CoA + NAD+ <=> Crotonoyl-CoA + NADH + H+ (R01171, EC 1.3.1.44). Catalysed by enoyl-[acyl-carrier protein] reductase / trans-2-enoyl-CoA reductase (NAD+): ECNIH3_17630.
  Benzoyl phosphate <=> Benzoate. Benzoyl phosphate + H2O <=> Benzoate + Orthophosphate (R01421, EC 3.6.1.7). Catalysed by acylphosphatase: ECNIH3_07745.
  D-Glucuronate <=> D-Fructuronate (R01482, EC 5.3.1.12). Catalysed by glucuronate isomerase: ECNIH3_18965.
  Pyridoxine <=> Pyridoxal. Pyridoxine + NADP+ <=> Pyridoxal + NADPH + H+ (R01708, EC 1.1.1.65). Catalysed by pyridoxine 4-dehydrogenase: ECNIH3_09660.
  Pyridoxamine <=> Pyridoxal. Pyridoxamine + H2O + Oxygen <=> Pyridoxal + Ammonia + Hydrogen peroxide (R01710, EC 1.4.3.5). Catalysed by pyridoxamine 5'-phosphate oxidase: ECNIH3_09440.
  Pyridoxine <=> Pyridoxal. Pyridoxine + Oxygen <=> Pyridoxal + Hydrogen peroxide (R01711, EC 1.4.3.5). Catalysed by pyridoxamine 5'-phosphate oxidase: ECNIH3_09440.
  L-Homoserine <=> O-Phospho-L-homoserine. ATP + L-Homoserine <=> ADP + O-Phospho-L-homoserine (R01771, EC 2.7.1.39). Catalysed by homoserine kinase: ECNIH3_03335.
  O-Phospho-L-homoserine <=> L-Threonine. O-Phospho-L-homoserine + H2O <=> L-Threonine + Orthophosphate (R01466, EC 4.2.3.1). Catalysed by threonine synthase: ECNIH3_03340.
  L-Threonine <=> Glycine. L-Threonine <=> Glycine + Acetaldehyde (R00751, EC 4.1.2.48). Catalysed by threonine aldolase: ECNIH3_07310.
  L-Homoserine <=> L-Aspartate 4-semialdehyde. L-Homoserine + NAD+ <=> L-Aspartate 4-semialdehyde + NADH + H+ (R01773, EC 1.1.1.3). Catalysed by bifunctional aspartokinase / homoserine dehydrogenase 1: thrA; bifunctional aspartokinase / homoserine dehydrogenase 2: metL.
  L-Homoserine <=> L-Aspartate 4-semialdehyde. L-Homoserine + NADP+ <=> L-Aspartate 4-semialdehyde + NADPH + H+ (R01775, EC 1.1.1.3). Catalysed by bifunctional aspartokinase / homoserine dehydrogenase 1: thrA; bifunctional aspartokinase / homoserine dehydrogenase 2: metL.
  L-Homoserine <=> O-Succinyl-L-homoserine. Succinyl-CoA + L-Homoserine <=> CoA + O-Succinyl-L-homoserine (R01777, EC 2.3.1.46). Catalysed by homoserine O-succinyltransferase/O-acetyltransferase: ECNIH3_01530.
  Pectin <=> Pectate. Pectin + n H2O <=> n Methanol + Pectate (R02362, EC 3.1.1.11). Catalysed by pectinesterase: ECNIH3_06605.
  4-(4-Deoxy-alpha-D-gluc-4-enuronosyl)-D-galacturonate <=> 5-Dehydro-4-deoxy-D-glucuronate. 4-(4-Deoxy-alpha-D-gluc-4-enuronosyl)-D-galacturonate <=> 2 5-Dehydro-4-deoxy-D-glucuronate (R04382, EC 4.2.2.6). Catalysed by oligogalacturonide lyase: ECNIH3_17455.
  L-Rhamnose <=> L-Rhamnulose (R02437, EC 5.3.1.14). Catalysed by L-rhamnose isomerase: ECNIH3_21675.
  L-Rhamnulose <=> L-Rhamnulose 1-phosphate. ATP + L-Rhamnulose <=> ADP + L-Rhamnulose 1-phosphate (R03014, EC 2.7.1.5). Catalysed by rhamnulokinase: ECNIH3_21670.
  L-Rhamnulose 1-phosphate <=> (S)-Lactaldehyde + Glycerone phosphate. L-Rhamnulose 1-phosphate <=> Glycerone phosphate + (S)-Lactaldehyde (R02263, EC 4.1.2.19). Catalysed by rhamnulose-1-phosphate aldolase: ECNIH3_21680.
  D-Mannonate <=> D-Fructuronate. D-Mannonate + NAD+ <=> D-Fructuronate + NADH + H+ (R02454, EC 1.1.1.57). Catalysed by fructuronate reductase: ECNIH3_09890.
  4-Hydroxyphenylacetate <=> 3,4-Dihydroxyphenylacetate. 4-Hydroxyphenylacetate + Oxygen + NADH + H+ <=> 3,4-Dihydroxyphenylacetate + NAD+ + H2O (R02698, EC 1.14.14.9). Catalysed by 4-hydroxyphenylacetate 3-monooxygenase: ECNIH3_03025; flavin reductase (NADH): hpaC (ECNIH3_03020).
  N-Succinyl-LL-2,6-diaminoheptanedioate <=> LL-2,6-Diaminoheptanedioate. N-Succinyl-LL-2,6-diaminoheptanedioate + H2O <=> Succinate + LL-2,6-Diaminoheptanedioate (R02734, EC 3.5.1.18). Catalysed by succinyl-diaminopimelate desuccinylase: ECNIH3_15605.
  LL-2,6-Diaminoheptanedioate <=> meso-2,6-Diaminoheptanedioate (R02735, EC 5.1.1.7). Catalysed by diaminopimelate epimerase: dapF (ECNIH3_01095).
  meso-2,6-Diaminoheptanedioate <=> L-Lysine. meso-2,6-Diaminoheptanedioate <=> L-Lysine + CO2 (R00451, EC 4.1.1.20). Catalysed by diaminopimelate decarboxylase: ECNIH3_17395.
  L-Fucose <=> L-Fuculose (R03163, EC 5.3.1.25, 5.3.1.3). Catalysed by L-fucose/D-arabinose isomerase: fucI (ECNIH3_04960).
  L-Fuculose <=> L-Fuculose 1-phosphate. ATP + L-Fuculose <=> ADP + L-Fuculose 1-phosphate (R03241, EC 2.7.1.51). Catalysed by L-fuculokinase: ECNIH3_04965.
  L-Fuculose 1-phosphate <=> (S)-Lactaldehyde + Glycerone phosphate. L-Fuculose 1-phosphate <=> Glycerone phosphate + (S)-Lactaldehyde (R02262, EC 4.1.2.17). Catalysed by L-fuculose-phosphate aldolase: ECNIH3_04930.
  D-Fructose <=> D-Fructose 1-phosphate. Protein N(pi)-phospho-L-histidine + D-Fructose <=> Protein histidine + D-Fructose 1-phosphate (R03232, EC 2.7.1.202). Catalysed by fructose PTS system EIIBC or EIIC component: ECNIH3_14665.
  Geraniol <=> Geranial. Geraniol + NADP+ <=> Geranial + NADPH + H+ (R03581, EC 1.1.1.183). Catalysed by alcohol/geraniol dehydrogenase (NADP+): ECNIH3_19590.
  7-Methyl-3-oxo-6-octenoyl-CoA <=> 5-Methylhex-4-enoyl-CoA + Acetyl-CoA. 7-Methyl-3-oxo-6-octenoyl-CoA + CoA <=> 5-Methylhex-4-enoyl-CoA + Acetyl-CoA (R08091, EC 2.3.1.16). Catalysed by acetyl-CoA acyltransferase: fadI, fadA.
  (2E)-5-Methylhexa-2,4-dienoyl-CoA <=> 3-Hydroxy-5-methylhex-4-enoyl-CoA. (2E)-5-Methylhexa-2,4-dienoyl-CoA + H2O <=> 3-Hydroxy-5-methylhex-4-enoyl-CoA (R08093, EC 4.2.1.17). Catalysed by enoyl-CoA hydratase: ECNIH3_10090; 3-hydroxyacyl-CoA dehydrogenase / enoyl-CoA hydratase / 3-hydroxybutyryl-CoA epimerase: fadJ; 3-hydroxyacyl-CoA dehydrogenase / enoyl-CoA hydratase / 3-hydroxybutyryl-CoA epimerase / enoyl-CoA isomerase: fadB.
  3-Hydroxy-5-methylhex-4-enoyl-CoA <=> 5-Methyl-3-oxo-4-hexenoyl-CoA. 3-Hydroxy-5-methylhex-4-enoyl-CoA + NAD+ <=> 5-Methyl-3-oxo-4-hexenoyl-CoA + NADH + H+ (R08094, EC 1.1.1.35). Catalysed by 3-hydroxyacyl-CoA dehydrogenase / enoyl-CoA hydratase / 3-hydroxybutyryl-CoA epimerase: fadJ; 3-hydroxyacyl-CoA dehydrogenase / enoyl-CoA hydratase / 3-hydroxybutyryl-CoA epimerase / enoyl-CoA isomerase: fadB.
  5-Methyl-3-oxo-4-hexenoyl-CoA <=> 3-Methylcrotonyl-CoA. 5-Methyl-3-oxo-4-hexenoyl-CoA + CoA <=> 3-Methylcrotonyl-CoA + Acetyl-CoA (R08095, EC 2.3.1.16). Catalysed by acetyl-CoA acyltransferase: fadI, fadA.
  4-Hydroxyphenylglyoxylate <=> 4-Hydroxybenzaldehyde. 4-Hydroxyphenylglyoxylate <=> 4-Hydroxybenzaldehyde + CO2 (R02672, EC 4.1.1.7). Catalysed by benzoylformate decarboxylase: ECNIH3_05700.
  O-Phospho-L-serine <=> 3-Phosphonooxypyruvate. O-Phospho-L-serine + 2-Oxoglutarate <=> 3-Phosphonooxypyruvate + L-Glutamate (R04173, EC 2.6.1.52). Catalysed by phosphoserine aminotransferase: ECNIH3_07480.
  2,3,4,5-Tetrahydrodipicolinate <=> (2S,4S)-4-Hydroxy-2,3,4,5-tetrahydrodipicolinate. 2,3,4,5-Tetrahydrodipicolinate + NAD+ + H2O <=> (2S,4S)-4-Hydroxy-2,3,4,5-tetrahydrodipicolinate + NADH + H+ (R04198, EC 1.17.1.8). Catalysed by 4-hydroxy-tetrahydrodipicolinate reductase: ECNIH3_03430.
  2,3,4,5-Tetrahydrodipicolinate <=> (2S,4S)-4-Hydroxy-2,3,4,5-tetrahydrodipicolinate. 2,3,4,5-Tetrahydrodipicolinate + NADP+ + H2O <=> (2S,4S)-4-Hydroxy-2,3,4,5-tetrahydrodipicolinate + NADPH + H+ (R04199, EC 1.17.1.8). Catalysed by 4-hydroxy-tetrahydrodipicolinate reductase: ECNIH3_03430.
  Protoanemonin <=> cis-Acetylacrylate. Protoanemonin + H2O <=> cis-Acetylacrylate (R05510, EC 3.1.1.45). Catalysed by carboxymethylenebutenolidase: ECNIH3_01180, ECNIH3_18280.
  2,3,4,5-Tetrahydrodipicolinate <=> N-Succinyl-2-L-amino-6-oxoheptanedioate. Succinyl-CoA + 2,3,4,5-Tetrahydrodipicolinate + H2O <=> CoA + N-Succinyl-2-L-amino-6-oxoheptanedioate (R04365, EC 2.3.1.117). Catalysed by 2,3,4,5-tetrahydropyridine-2,6-dicarboxylate N-succinyltransferase: dapD (ECNIH3_04035).
  N-Succinyl-LL-2,6-diaminoheptanedioate <=> N-Succinyl-2-L-amino-6-oxoheptanedioate. N-Succinyl-LL-2,6-diaminoheptanedioate + 2-Oxoglutarate <=> N-Succinyl-2-L-amino-6-oxoheptanedioate + L-Glutamate (R04475, EC 2.6.1.17). Catalysed by acetylornithine/N-succinyldiaminopimelate aminotransferase: argD (ECNIH3_20290).
  cis-4-Carboxymethylenebut-2-en-4-olide <=> 2-Maleylacetate. cis-4-Carboxymethylenebut-2-en-4-olide + H2O <=> 2-Maleylacetate (R03893, EC 3.1.1.45). Catalysed by carboxymethylenebutenolidase: ECNIH3_01180, ECNIH3_18280.
  trans-3-Chloro-2-propene-1-ol <=> trans-3-Chloroallyl aldehyde. trans-3-Chloro-2-propene-1-ol + NAD+ <=> trans-3-Chloroallyl aldehyde + NADH + H+ (R05233, EC 1.1.1.1). Catalysed by S-(hydroxymethyl)glutathione dehydrogenase / alcohol dehydrogenase: ECNIH3_10350, ECNIH3_18400; acetaldehyde dehydrogenase / alcohol dehydrogenase: ECNIH3_11970; alcohol dehydrogenase, propanol-preferring: adhP; alcohol dehydrogenase: ECNIH3_21705.
  cis-3-Chloro-2-propene-1-ol <=> cis-3-Chloroallyl aldehyde. cis-3-Chloro-2-propene-1-ol + NAD+ <=> cis-3-Chloroallyl aldehyde + NADH + H+ (R05234, EC 1.1.1.1). Catalysed by S-(hydroxymethyl)glutathione dehydrogenase / alcohol dehydrogenase: ECNIH3_10350, ECNIH3_18400; acetaldehyde dehydrogenase / alcohol dehydrogenase: ECNIH3_11970; alcohol dehydrogenase, propanol-preferring: adhP; alcohol dehydrogenase: ECNIH3_21705.
  Phenylacetaldehyde <=> Phenylacetic acid. Phenylacetaldehyde + NAD+ + H2O <=> Phenylacetic acid + NADH + H+ (R02536, EC 1.2.1.39). Catalysed by phenylacetaldehyde dehydrogenase: ECNIH3_10040.
  Benzoylacetyl-CoA <=> Benzoyl-CoA. Benzoylacetyl-CoA + CoA <=> Benzoyl-CoA + Acetyl-CoA (R05506, EC 2.3.1.16). Catalysed by acetyl-CoA acyltransferase: fadI, fadA.
  Phenylpropanoate <=> cis-3-(Carboxy-ethyl)-3,5-cyclo-hexadiene-1,2-diol. Phenylpropanoate + Oxygen + NADH + H+ <=> cis-3-(Carboxy-ethyl)-3,5-cyclo-hexadiene-1,2-diol + NAD+ (R06782, EC 1.14.12.19). Catalysed by 3-phenylpropionate/trans-cinnamate dioxygenase ferredoxin reductase component: ECNIH3_17980.
  cis-2-Chloro-4-carboxymethylenebut-2-en-1,4-olide <=> 2-Chloromaleylacetate. cis-2-Chloro-4-carboxymethylenebut-2-en-1,4-olide + H2O <=> 2-Chloromaleylacetate (R05511, EC 3.1.1.45). Catalysed by carboxymethylenebutenolidase: ECNIH3_01180, ECNIH3_18280.
  trans-4-Carboxymethylenebut-2-en-4-olide <=> 2-Maleylacetate. trans-4-Carboxymethylenebut-2-en-4-olide + H2O <=> 2-Maleylacetate (R06838, EC 3.1.1.45). Catalysed by carboxymethylenebutenolidase: ECNIH3_01180, ECNIH3_18280.
  Urea-1-carboxylate <=> CO2. Urea-1-carboxylate + H2O <=> 2 CO2 + 2 Ammonia (R00005, EC 3.5.1.54). Catalysed by allophanate hydrolase: ECNIH3_22195.
  Biuret <=> Urea-1-carboxylate. Biuret + H2O <=> Urea-1-carboxylate + Ammonia (R05563, EC 3.5.1.84). Catalysed by biuret amidohydrolase: ECNIH3_22220, ECNIH3_22230.
  D-Mannonate <=> 2-Dehydro-3-deoxy-D-gluconate. D-Mannonate <=> 2-Dehydro-3-deoxy-D-gluconate + H2O (R05606, EC 4.2.1.8). Catalysed by mannonate dehydratase: ECNIH3_14695; mannonate dehydratase: ECNIH3_09875.
  2,5-Dichloro-carboxymethylenebut-2-en-4-olide <=> 2,5-Dichloro-4-oxohex-2-enedioate. 2,5-Dichloro-carboxymethylenebut-2-en-4-olide + H2O <=> 2,5-Dichloro-4-oxohex-2-enedioate (R06835, EC 3.1.1.45). Catalysed by carboxymethylenebutenolidase: ECNIH3_01180, ECNIH3_18280.
  1-Hydroxymethylnaphthalene <=> 1-Naphthaldehyde. 1-Hydroxymethylnaphthalene + NAD+ <=> 1-Naphthaldehyde + NADH + H+ (R06917, EC 1.1.1.1). Catalysed by S-(hydroxymethyl)glutathione dehydrogenase / alcohol dehydrogenase: ECNIH3_10350, ECNIH3_18400; acetaldehyde dehydrogenase / alcohol dehydrogenase: ECNIH3_11970; alcohol dehydrogenase, propanol-preferring: adhP; alcohol dehydrogenase: ECNIH3_21705.
  (2-Naphthyl)methanol <=> 2-Naphthaldehyde. (2-Naphthyl)methanol + NAD+ <=> 2-Naphthaldehyde + NADH + H+ (R06927, EC 1.1.1.1). Catalysed by S-(hydroxymethyl)glutathione dehydrogenase / alcohol dehydrogenase: ECNIH3_10350, ECNIH3_18400; acetaldehyde dehydrogenase / alcohol dehydrogenase: ECNIH3_11970; alcohol dehydrogenase, propanol-preferring: adhP; alcohol dehydrogenase: ECNIH3_21705.
  2-Phenylacetamide <=> Phenylacetic acid. 2-Phenylacetamide + H2O <=> Phenylacetic acid + Ammonia (R02540, EC 3.5.1.4). Catalysed by amidase: ECNIH3_13360.
  alpha-Oxo-benzeneacetic acid <=> Benzaldehyde. alpha-Oxo-benzeneacetic acid <=> Benzaldehyde + CO2 (R01764, EC 4.1.1.7). Catalysed by benzoylformate decarboxylase: ECNIH3_05700.
  Benzamide <=> Benzoate. Benzamide + H2O <=> Benzoate + Ammonia (R05590, EC 3.5.1.4). Catalysed by amidase: ECNIH3_13360.
  Trinitrotoluene <=> 4-Hydroxylamino-2,6-dinitrotoluene. Trinitrotoluene + 2 NADPH + 2 H+ <=> 4-Hydroxylamino-2,6-dinitrotoluene + 2 NADP+ + H2O (R08014, EC 1.-.-.-). Catalysed by nitroreductase / dihydropteridine reductase: ECNIH3_05540; N-ethylmaleimide reductase: ECNIH3_09370, ECNIH3_18485.
  Trinitrotoluene <=> 4-Hydroxylamino-2,6-dinitrotoluene. Trinitrotoluene + 2 NADH + 2 H+ <=> 4-Hydroxylamino-2,6-dinitrotoluene + 2 NAD+ + H2O (R08017, EC 1.-.-.-). Catalysed by nitroreductase / dihydropteridine reductase: ECNIH3_05540; N-ethylmaleimide reductase: ECNIH3_09370, ECNIH3_18485.
  Trinitrotoluene <=> 2-Hydroxylamino-4,6-dinitrotoluene. Trinitrotoluene + 2 NADH + 2 H+ <=> 2-Hydroxylamino-4,6-dinitrotoluene + 2 NAD+ + H2O (R08042, EC 1.-.-.-). Catalysed by nitroreductase / dihydropteridine reductase: ECNIH3_05540; N-ethylmaleimide reductase: ECNIH3_09370, ECNIH3_18485.
  Nerol <=> cis-Citral. Nerol + NADP+ <=> cis-Citral + NADPH + H+ (R08083, EC 1.1.1.183). Catalysed by alcohol/geraniol dehydrogenase (NADP+): ECNIH3_19590.
  5-Fluoromuconolactone <=> 2-Maleylacetate. 5-Fluoromuconolactone + H2O <=> 2-Maleylacetate + Hydrofluoric acid (R08120, EC 3.1.1.45). Catalysed by carboxymethylenebutenolidase: ECNIH3_01180, ECNIH3_18280.
  4-Fluoromuconolactone <=> 2-Maleylacetate. 4-Fluoromuconolactone + H2O <=> 2-Maleylacetate + Hydrofluoric acid (R08121, EC 3.1.1.45). Catalysed by carboxymethylenebutenolidase: ECNIH3_01180, ECNIH3_18280.
  2,3,5-Trichlorodienelactone <=> 2,3,5-Trichloromaleylacetate. 2,3,5-Trichlorodienelactone + H2O <=> 2,3,5-Trichloromaleylacetate (R09136, EC 3.1.1.45). Catalysed by carboxymethylenebutenolidase: ECNIH3_01180, ECNIH3_18280.
  3-Chloro-2-methyldienelactone <=> 3-Chloro-2-methylmaleylacetate. 3-Chloro-2-methyldienelactone + H2O <=> 3-Chloro-2-methylmaleylacetate (R09220, EC 3.1.1.45). Catalysed by carboxymethylenebutenolidase: ECNIH3_01180, ECNIH3_18280.
  2-Chloro-5-methyl-cis-dienelactone <=> 2-Chloro-5-methylmaleylacetate. 2-Chloro-5-methyl-cis-dienelactone + H2O <=> 2-Chloro-5-methylmaleylacetate (R09222, EC 3.1.1.45). Catalysed by carboxymethylenebutenolidase: ECNIH3_01180, ECNIH3_18280.
  Gallate <=> 1,2,3-Trihydroxybenzene. Gallate <=> 1,2,3-Trihydroxybenzene + CO2 (R03247, EC 4.1.1.59). Catalysed by gallate decarboxylase subunit C: ECNIH3_10820.
  Methanesulfonic acid <=> Sulfite. Methanesulfonic acid + Reduced FMN + Oxygen <=> FMN + Sulfite + H2O + Formaldehyde (R10206, EC 1.14.14.34, 1.14.14.5). Catalysed by FMN reductase: ECNIH3_07625; alkanesulfonate monooxygenase: ECNIH3_07615.
  3,24-Dioxocholest-4-en-26-oyl-CoA <=> 3-Oxochol-4-en-24-oyl-CoA. 3,24-Dioxocholest-4-en-26-oyl-CoA + CoA <=> 3-Oxochol-4-en-24-oyl-CoA + Propanoyl-CoA (R13467, EC 2.3.1.16). Catalysed by acetyl-CoA acyltransferase: fadI, fadA.
  3,22-Dioxochol-4-en-24-oyl-CoA <=> 3-Oxopregnene-20-carboxyl-CoA. 3,22-Dioxochol-4-en-24-oyl-CoA + CoA <=> 3-Oxopregnene-20-carboxyl-CoA + Acetyl-CoA (R13471, EC 2.3.1.16). Catalysed by acetyl-CoA acyltransferase: fadI, fadA.
  3-[(3aS,4S,5R,7aS)-5-Hydroxy-7a-methyl-1-oxooctahydro-1H-inden-4-yl]-3-oxopropanoyl-CoA <=> (3aS,4S,5R,7aS)-5-Hydroxy-7a-methyl-1-oxooctahydro-1H-indene-4-carboxyl-CoA + Acetyl-CoA. 3-[(3aS,4S,5R,7aS)-5-Hydroxy-7a-methyl-1-oxooctahydro-1H-inden-4-yl]-3-oxopropanoyl-CoA + CoA <=> (3aS,4S,5R,7aS)-5-Hydroxy-7a-methyl-1-oxooctahydro-1H-indene-4-carboxyl-CoA + Acetyl-CoA (R13479, EC 2.3.1.16). Catalysed by acetyl-CoA acyltransferase: fadI, fadA.
  9-Carboxy-6-methyl-3,7-dioxononanoyl-CoA <=> 7-Carboxy-4-methyl-5-oxoheptanoyl-CoA. 9-Carboxy-6-methyl-3,7-dioxononanoyl-CoA + CoA <=> 7-Carboxy-4-methyl-5-oxoheptanoyl-CoA + Acetyl-CoA (R13483, EC 2.3.1.16). Catalysed by acetyl-CoA acyltransferase: fadI, fadA.

## Other genes on the map
  ECNIH3_17450: 5-keto-4-deoxyuronate isomerase [K01815; EC 5.3.1.17]
  ECNIH3_04970: fucose isomerase [K02431; EC 5.1.3.29]
  ECNIH3_15925: 2Fe-2S ferredoxin [K04755]
  ECNIH3_17410: cupin [K26933; EC 4.2.99.25]

Name of this pathway: Microbial metabolism in diverse environments - Enterobacter hormaechei subsp. hoffmannii ECNIH3
KEGG pathway ecla01120

## Modules complete in this genome
  Pentose phosphate pathway (Pentose phosphate cycle) (M00004)
  Pentose phosphate pathway, oxidative phase, glucose-6P => ribulose-5P (M00006)
  Pentose phosphate pathway, non-oxidative phase, fructose-6P => ribose-5P (M00007)
  Entner-Doudoroff pathway, glucose-6P => glyceraldehyde-3P + pyruvate (M00008)
  Assimilatory sulfate reduction, sulfate => H2S (M00176)
  Homoprotocatechuate degradation, homoprotocatechuate => 2-oxohept-3-enedioate (M00533)
  Ascorbate degradation, ascorbate => D-xylulose-5P (M00550)
  Assimilatory nitrate reduction, nitrate => ammonia (M00531)
  Dissimilatory nitrate reduction, nitrate => ammonia (M00530)
  Galacturonate degradation, bacteria, galacturonate => pyruvate + glyceraldehyde-3P (M00631)
  Phosphate acetyltransferase-acetate kinase pathway, acetyl-CoA => acetate (M00579)
  CAM (Crassulacean acid metabolism), dark (M00168)
  Phenylacetate degradation, phenylaxetate => acetyl-CoA/succinyl-CoA (M00878)
